One subsystem of Path2Models BMID000000141685, a genome-scale metabolic model of Vibrio furnissii (strain DSM 14383 / NCTC 11218): 23 reactions and 56 genes.
The model assigns no subsystems; reactions are grouped by the KEGG pathway of their KEGG reaction, so a group may be only a fragment of its pathway. Arrows are two-way because the pipeline did not curate directions.

- H(+) + phosphate + L-selenocysteinyl-tRNA(Sec) <-> selenophosphate + L-seryl-tRNA(Sec) in the intracellular. selenophosphate:L-seryl-tRNASec selenium transferase (EC 2.9.1.1), encoded by vfu_A02064 or MetaCyc_GHFS_2047_MONOMER.
- H(+) + ATP + L-serine + tRNA(Sec) <-> diphosphate(3-) + AMP + L-seryl-tRNA(Sec) in the intracellular. L-serine:tRNASec ligase (AMP-forming) (EC 6.1.1.11), encoded by vfu_A01553 or MetaCyc_GHFS_1558_MONOMER.
- ATP + L-glutamate + tRNA(Glu) <-> diphosphate(3-) + AMP + L-glutamyl-tRNA(Glu) in the intracellular. L-glutamate:tRNA(Glu) ligase (AMP-forming) (EC 6.1.1.17, 6.1.1.24), encoded by vfu_A01109 or MetaCyc_GHFS_1111_MONOMER.
- H(+) + diphosphate(3-) + AMP + L-isoleucyl-tRNA(Ile) <-> L-isoleucine zwitterion + ATP + tRNA(Ile) in the intracellular. L-Isoleucine:tRNA(Ile) ligase (AMP-forming) (EC 6.1.1.5), encoded by vfu_A00981 or MetaCyc_GHFS_980_MONOMER.
- H(+) + diphosphate(3-) + AMP + Asn-tRNA(Asn) <-> L-asparagine zwitterion + ATP + tRNA(Asn) in the intracellular. L-Asparagine:tRNA(Asn) ligase (AMP-forming) (EC 6.1.1.22), encoded by vfu_A01769 or MetaCyc_GHFS_1764_MONOMER.
- H(+) + diphosphate(3-) + AMP + L-histidyl-tRNA(His) <-> L-histidine zwitterion + ATP + tRNA(His) in the intracellular. L-Histidine:tRNA(His) ligase (AMP-forming) (EC 6.1.1.21), encoded by vfu_A02774 or MetaCyc_GHFS_2736_MONOMER.
- H(+) + diphosphate(3-) + AMP + L-phenylalanyl-tRNA(Phe) <-> ATP + tRNA(Phe) + L-phenylalanine in the intracellular. L-Phenylalanine:tRNA(Ala) ligase (AMP-forming) (EC 6.1.1.20), encoded by vfu_A02136 or vfu_A02137 or MetaCyc_GHFS_2116_MONOMER or MetaCyc_GHFS_2117_MONOMER.
- 2 H(+) + diphosphate(3-) + AMP + Arg-tRNA(Arg) <-> ATP + L-argininium(1+) + tRNA(Arg) in the intracellular. L-Arginine:tRNA(Arg) ligase (AMP-forming) (EC 6.1.1.19), encoded by vfu_A01246 or MetaCyc_GHFS_1261_MONOMER.
- H(+) + diphosphate(3-) + AMP + Gln-tRNA(Gln) <-> ATP + L-glutamine zwitterion + tRNA(Gln) in the intracellular. L-Glutamine:tRNA(Gln) ligase (AMP-forming) (EC 6.1.1.18), encoded by vfu_A02604 or MetaCyc_GHFS_2568_MONOMER.
- H(+) + ATP + L-cysteine zwitterion + tRNA(Cys) <-> diphosphate(3-) + AMP + L-cysteinyl-tRNA(Cys) in the intracellular. L-Cysteine:tRNA(Cys) ligase (AMP-forming) (EC 6.1.1.16), encoded by vfu_A02354 or MetaCyc_GHFS_2325_MONOMER.
- H(+) + diphosphate(3-) + AMP + glycyl-tRNA(Gly) <-> glycine + ATP + tRNA(Gly) in the intracellular. glycine:tRNA(Gly) ligase (AMP-forming) (EC 6.1.1.14), encoded by vfu_A00303 or vfu_A00304 or MetaCyc_GHFS_316_MONOMER or MetaCyc_GHFS_317_MONOMER.
- ATP + L-aspartate(1-) + tRNA(Asp) <-> diphosphate(3-) + AMP + L-aspartyl-tRNA(Asn) in the intracellular. L-Aspartate:tRNA(Asp) ligase (AMP-forming) (EC 6.1.1.12, 6.1.1.23), encoded by vfu_A01637 or MetaCyc_GHFS_1637_MONOMER.
- H(+) + diphosphate(3-) + AMP + L-seryl-tRNA(Ser) <-> ATP + L-serine + tRNA(Ser) in the intracellular. L-Serine:tRNA(Ser) ligase (AMP-forming) (EC 6.1.1.11), encoded by vfu_A01553 or MetaCyc_GHFS_1558_MONOMER.
- H(+) + diphosphate(3-) + AMP + Met-tRNA(Met) <-> ATP + L-methionine zwitterion + tRNA(Met) in the intracellular. L-Methionine:tRNAMet ligase (AMP-forming) (EC 6.1.1.10), encoded by vfu_A02568 or MetaCyc_GHFS_2530_MONOMER or MetaCyc_GHFS_2531_MONOMER or MetaCyc_GHFS_2807_MONOMER.
- H(+) + diphosphate(3-) + AMP + L-valyl-tRNA(Val) <-> L-valine zwitterion + ATP + tRNA(Val) in the intracellular. L-Valine:tRNAVal ligase (AMP-forming) (EC 6.1.1.9), encoded by vfu_A00757 or vfu_A00758 or MetaCyc_GHFS_759_MONOMER or MetaCyc_GHFS_760_MONOMER or MetaCyc_GHFS_761_MONOMER.
- H(+) + diphosphate(3-) + AMP + Ala-tRNA(Ala) <-> ATP + L-alanine zwitterion + tRNA(Ala) in the intracellular. L-Alanine:tRNA(Ala) ligase (AMP-forming) (EC 6.1.1.7), encoded by vfu_A02977 or MetaCyc_GHFS_2940_MONOMER.
- H(+) + ATP + L-lysinium(1+) + MNXM95609 <-> diphosphate(3-) + AMP + L-lysyl-tRNA(Lys) in the intracellular. L-Lysine:tRNALys ligase (AMP-forming) (EC 6.1.1.6), encoded by vfu_A00612 or vfu_A00962 or MetaCyc_GHFS_616_MONOMER or MetaCyc_GHFS_962_MONOMER.
- H(+) + diphosphate(3-) + AMP + Leu-tRNA(Leu) <-> L-leucine zwitterion + ATP + tRNA(Leu) in the intracellular. L-Leucine:tRNA(Leu) ligase (AMP-forming) (EC 6.1.1.4), encoded by vfu_A02646 or MetaCyc_GHFS_2609_MONOMER.
- H(+) + diphosphate(3-) + AMP + L-threonyl-tRNA(Thr) <-> L-threonine zwitterion + ATP + tRNA(Thr) in the intracellular. L-Threonine:tRNA(Thr) ligase (AMP-forming) (EC 6.1.1.3), encoded by vfu_B00041 or MetaCyc_GHFS_3164_MONOMER.
- H(+) + diphosphate(3-) + AMP + L-tryptophyl-tRNA(Trp) <-> ATP + tRNA(Trp) + L-tryptophan zwitterion in the intracellular. L-Tryptophan -tRNA(Trp) ligase (AMP-forming) (EC 6.1.1.2), encoded by vfu_A00640 or MetaCyc_GHFS_644_MONOMER.
- H(+) + diphosphate(3-) + AMP + L-tyrosyl-tRNA(Tyr) <-> ATP + L-tyrosine zwitterion + tRNA(Tyr) in the intracellular. L-Tyrosine:tRNA(Tyr) ligase (AMP-forming) (EC 6.1.1.1), encoded by vfu_A00925 or vfu_B01135 or MetaCyc_GHFS_4199_MONOMER or MetaCyc_GHFS_925_MONOMER.
- H(+) + diphosphate(3-) + AMP + L-prolyl-tRNA(Pro) <-> L-proline + ATP + tRNA(Pro) in the intracellular. L-proline:tRNA(Pro) ligase (AMP-forming) (EC 6.1.1.15), encoded by vfu_A02707 or MetaCyc_GHFS_2670_MONOMER.
- (6S)-5,6,7,8-tetrahydrofolate + N-formylmethionyl-tRNA(fMet) <-> 10-formyltetrahydrofolate(2-) + Met-tRNA(Met) in the intracellular. 10-Formyltetrahydrofolate:L-methionyl-tRNA N-formyltransferase (EC 2.1.2.9), encoded by vfu_A00273.

Subsystem: Aminoacyl-tRNA biosynthesis